One subsystem of 2014_09_19_dead (marichards/methanococcus), a genome-scale metabolic model of an organism or community that the file does not name: 18 reactions and 4 genes.
The model file names no subsystems; reactions are grouped by the subsystem or pathway that their identifiers have in BiGG, VMH, KEGG or MetaCyc, so a group may be only a fragment of its pathway.

1. 2-Dehydro-3-deoxy-D-octonate-8-phosphate, EC 2.5.1.55, 4.1.2.16
   H2O + Phosphoenolpyruvate + D-Arabinose5-phosphate -> H + Phosphate + 3-Deoxy-D-manno-octulosonate8-phosphate  (cytosol)

2. 3-Deoxy-D-manno-octulosonate-8-phosphate 8-phosphohydrolase, EC 3.1.3.45
   H2O + 3-Deoxy-D-manno-octulosonate8-phosphate -> H + Phosphate + KDO  (cytosol)

3. CTP:3-deoxy-D-manno-octulosonate cytidylyltransferase, EC 2.7.7.38
   CTP + KDO -> PPi + CMP-KDO  (cytosol)

4. 3-deoxy-D-manno-octulosonic acid transferase, EC 2.-.-.-
   Lipid_IVA + CMP-KDO -> CMP + KDO-lipid_IVA  (cytosol)

5. 3-deoxy-D-manno-octulosonic acid transferase, EC 2.-.-.-
   KDO-lipid_IVA + CMP-KDO -> CMP + kdo2-lipid_iva  (cytosol)

6. Endotoxin Synthesis (lauroyl transferase), EC 2.3.1.-
   Dodecanoyl-ACP + kdo2-lipid_iva -> ACP + Lauroyl-KDO2-lipid_IVA  (cytosol)

7. Endotoxin Synthesis (myristoyl transferase), EC 2.3.1.-
   Lauroyl-KDO2-lipid_IVA + Myristoyl-ACP -> ACP + kdo2-lipid_a  (cytosol)

8. (R)-3-Hydroxytetradecanoly-[acyl-carrier-protein]:UDP-N-acetyl-, EC 2.3.1.129
   UDP-N-acetylglucosamine + HMA -> ACP + UDP-3-O-beta-hydroxymyristoyl-N-acetylglucosamine  (cytosol)
   Genes: mmp0350

9. UDP-3-O-acetylglucosamine deacetylase, EC 3.5.1.-
   H2O + UDP-3-O-beta-hydroxymyristoyl-N-acetylglucosamine -> Acetate + UDP-3-O-beta-hydroxymyristoyl-D-glucosamine  (cytosol)

10. UDP-3-O-(3-hydroxymyristoyl)glucosamine acyltransferase, EC 2.3.1.-
   HMA + UDP-3-O-beta-hydroxymyristoyl-D-glucosamine -> H + ACP + UDP-2_3-bis3-hydroxytetradecanoylglucosamine  (cytosol)

11. UDP-2,3-bis(3-hydroxytetradecanoyl)glucosamine diphosphatase, EC 3.6.1.-
   H2O + UDP-2_3-bis3-hydroxytetradecanoylglucosamine -> UMP + Lipid_X  (cytosol)

12. UDP-2,3-bis(3-hydroxytetradecanoyl)-beta-D-glucosamine:2,3-bis-(3-, EC 2.4.1.182
   Lipid_X + UDP-2_3-bis3-hydroxytetradecanoylglucosamine -> UDP + Lipid_A_disaccharide  (cytosol)

13. ATP:2,3,2',3'-tetrakis(3-hydroxytetradecanoyl)-D-glucosaminyl-beta-, EC 2.7.1.130
   ATP + Lipid_A_disaccharide -> ADP + Lipid_IVA  (cytosol)

14. sedoheptulose 7-phosphate isomerase, EC 5.-.-.-
   Sedoheptulose7-phosphate -> D-Glycero-D-manno-heptose7-phosphate  (cytosol)

15. D-glycero-D-manno-heptose 7-phosphate kinase, EC 2.7.-.-, 2.7.1.-
   ATP + D-Glycero-D-manno-heptose7-phosphate -> ADP + D-Glycero-D-manno-heptose1-7-bisphosphate  (cytosol)

16. D-glycero-D-manno-heptose 1,7-bisphosphate phosphatase, EC 3.1.-.-
   H2O + D-Glycero-D-manno-heptose1-7-bisphosphate -> H + Phosphate + D-Glycero-D-manno-heptose1-phosphate  (cytosol)
   Genes: mmp0359 and mmp1170 and mmp0590

17. D-glycero-D-manno-hepose 1-phosphate adenyltransferase, EC 2.7.-.-, 2.7.7.-
   ATP + D-Glycero-D-manno-heptose1-phosphate -> PPi + ADP-D-glycero-D-manno-heptose  (cytosol)

18. ADP-D-glycero-D-manno-heptose 6-epimerase, EC 5.1.3.20
   ADP-D-glycero-D-manno-heptose -> ADP-L-glycero-D-manno-heptose  (cytosol)

Subsystem: Lipopolysaccharide biosynthesis